One subsystem of AGORA2 Escherichia coli Envira 10 1, a genome-scale metabolic model of Escherichia coli Envira 10 1, version 2.01: 9 reactions and 8 genes.

1. (S)-3-Hydroxybutanoyl-coa[c] 3-epimerase, EC 5.1.2.3
   (S)-3-hydroxybutanoyl-CoA(4-) <=> (R)-3-hydroxybutanoyl-CoA(4-)  (cytosol)
   Genes: (ECENVIRA101_RS25025 or ECENVIRA101_RS16190) or (ECENVIRA101_RS25025 or ECENVIRA101_RS16190)

2. Acetyl-CoA:acetoacetyl-CoA transferase, reversible, EC 2.8.3.8
   Acetoacetyl-CoA + Acetate <=> Acetoacetate + Acetyl-CoA  (cytosol)
   Genes: ECENVIRA101_RS12590 and ECENVIRA101_RS12590

3. (R)-3-Hydroxybutanoate:NAD+ oxidoreductase, EC 1.1.1.30
   (R)-3-hydroxybutyrate + NAD+ <=> Acetoacetate + H+ + NADH  (cytosol)
   Genes: ECENVIRA101_RS18080

4. Acetyl-CoA:butyrate-CoA transferase, reversible, EC 2.8.3.8
   Acetate + Butanoyl-CoA <=> Acetyl-CoA + Butyrate  (cytosol)
   Genes: ECENVIRA101_RS12590 and ECENVIRA101_RS12590

5. glutaryl-CoA dehydrogenase, EC 1.3.8.6
   FAD + glutaryl-CoA(5-) + H+ => crotonoyl-CoA(4-) + CO2 + FADH2  (cytosol)

6. acyl-CoA dehydrogenase (butanoyl-CoA), EC 1.3.8.1
   crotonoyl-CoA(4-) + H+ + NADH <=> Butanoyl-CoA + NAD+  (cytosol)
   Genes: ECENVIRA101_RS04000

7. malate decarboxylating oxidoreductase (decarboxylating), EC 1.1.1.83
   D-Malate + NAD+ => CO2 + NADH + Pyruvate  (cytosol)
   Genes: ECENVIRA101_RS13175 and ECENVIRA101_RS13175

8. succinate-semialdehyde dehydrogenase (NAD), reversible, EC 1.2.1.16, 1.2.1.24
   H2O + NAD+ + Succinic semialdehyde <=> 2 H+ + NADH + Succinate  (cytosol)
   Genes: ECENVIRA101_RS03815

9. succinate-semialdehyde dehydrogenase (NADP), reversible, EC 1.2.1.16
   H2O + NADP+ + Succinic semialdehyde <=> 2 H+ + NADPH + Succinate  (cytosol)
   Genes: ECENVIRA101_RS17605

Subsystem: Butanoate metabolism